Cardiolipin Biosynthesis CL(i-13:0/i-22:0/i-14:0/i-15:0) (SMP0060332, PW061282)

Organism: Homo sapiens
Category: Disease

Summary:
Cardiolipin (CL) is an important component of the inner mitochondrial membrane where it constitutes about 20% of the total lipid composition. It is essential for the optimal function of numerous enzymes that are involved in mitochondrial energy metabolism. (Wikipedia) Cardiolipin biosynthesis occurs mainly in the mitochondria, but there also exists an alternative synthesis route for CDP-diacylglycerol that takes place in the endoplasmic reticulum. This second route may supplement this pathway. All membrane-localized enzymes are coloured dark green in the image. First, dihydroxyacetone phosphate (or glycerone phosphate) from glycolysis is used by the cytosolic enzyme glycerol-3-phosphate dehydrogenase [NAD(+)] to synthesize sn-glycerol 3-phosphate. Second, the mitochondrial outer membrane enzyme glycerol-3-phosphate acyltransferase esterifies an acyl-group to the sn-1 position of sn-glycerol 3-phosphate to form 1-acyl-sn-glycerol 3-phosphate (lysophosphatidic acid or LPA). Third, the enzyme 1-acyl-sn-glycerol-3-phosphate acyltransferase converts LPA into phosphatidic acid (PA or 1,2-diacyl-sn-glycerol 3-phosphate) by esterifying an acyl-group to the sn-2 position of the glycerol backbone. PA is then transferred to the inner mitochondrial membrane to continue cardiolipin synthesis. Fourth, magnesium-dependent phosphatidate cytidylyltransferase catalyzes the conversion of PA into CDP-diacylglycerol. Fifth, CDP-diacylglycerol--glycerol-3-phosphate 3-phosphatidyltransferase synthesizes phosphatidylglycerophosphate (PGP). Sixth, phosphatidylglycerophosphatase and protein-tyrosine phosphatase dephosphorylates PGP to form phosphatidylglycerol (PG). Last, cardiolipin synthase catalyzes the synthesis of cardiolipin by transferring a phosphatidyl group from a second CDP-diacylglycerol to PG. It requires a divalent metal cation cofactor. Newly synthesized cardiolipins undergo remodeling, a process carried out by the enzyme tafazzin. A mutated tafazzin gene disrupts this post-synthetic remodeling and causes Barth syndrome (BTHS), an X-linked human disease (PMID: 16973164). BTHS patients seem to lack acyl specificity and consequently, many potential cardiolipin species can exist (PMID: 16226238).

Reactions and transport:
1. NADH + Dihydroxyacetone phosphate + Hydrogen Ion => NAD + Glycerol 3-phosphate; catalysed by Glycerol-3-phosphate dehydrogenase [NAD(+)], cytoplasmic (GPD1)
2. Isotridecanoyl-CoA + Glycerol 3-phosphate => Coenzyme A + LPA(i-13:0/0:0); catalysed by Glycerol-3-phosphate acyltransferase 1, mitochondrial (GPAM)
3. LPA(i-13:0/0:0) + Isodocosanoyl-CoA => Coenzyme A + PA(i-13:0/i-22:0); catalysed by 1-acyl-sn-glycerol-3-phosphate acyltransferase epsilon (AGPAT5)
4. Cytidine triphosphate + PA(i-13:0/i-22:0) => CDP-DG(i-13:0/i-22:0) + Pyrophosphate; catalysed by Phosphatidate cytidylyltransferase 2 (CDS2); EC 2.7.7.41
5. CDP-DG(i-13:0/i-22:0) + Glycerol 3-phosphate => Cytidine monophosphate + PGP(i-13:0/i-22:0); catalysed by CDP-diacylglycerol--glycerol-3-phosphate 3-phosphatidyltransferase, mitochondrial (PGS1); EC 2.7.8.5
6. Water + PGP(i-13:0/i-22:0) => PG(i-13:0/i-22:0) + Phosphate; catalysed by Phosphatidylglycerophosphatase and protein-tyrosine phosphatase 1 (PTPMT1)
7. CDP-DG(i-14:0/i-15:0) + PG(i-13:0/i-22:0) => Cytidine monophosphate + CL(i-13:0/i-22:0/i-14:0/i-15:0); catalysed by Cardiolipin synthase (CRLS1)

Linked pathways:
Glycolysis via Dihydroxyacetone phosphate

Proteins:
Phosphatidate cytidylyltransferase 2 (CDS2, O95674); Cardiolipin synthase (CRLS1, Q9UJA2); CDP-diacylglycerol--glycerol-3-phosphate 3-phosphatidyltransferase, mitochondrial (PGS1, Q32NB8); Glycerol-3-phosphate acyltransferase 1, mitochondrial (GPAM, Q9HCL2); Glycerol-3-phosphate dehydrogenase [NAD(+)], cytoplasmic (GPD1, P21695); Phosphatidylglycerophosphatase and protein-tyrosine phosphatase 1 (PTPMT1, Q8WUK0); 1-acyl-sn-glycerol-3-phosphate acyltransferase epsilon (AGPAT5, Q9NUQ2)

Metabolites:
CDP-DG(i-13:0/i-22:0); CDP-DG(i-14:0/i-15:0); CL(i-13:0/i-22:0/i-14:0/i-15:0); Coenzyme A; Cytidine monophosphate; Cytidine triphosphate; Dihydroxyacetone phosphate; Glycerol 3-phosphate; Hydrogen Ion; Isodocosanoyl-CoA; Isotridecanoyl-CoA; LPA(i-13:0/0:0); NAD; NADH; PA(i-13:0/i-22:0); PG(i-13:0/i-22:0); PGP(i-13:0/i-22:0); Phosphate; Pyrophosphate; Water

References:
PMID 16678169, PMID 21173190, PMID 22409430, PMID 18238778, PMID 16460752, PMID 24549054, PMID 7772607, PMID 14702039, PMID 17974005